Longevity regulating pathway - multiple species in Saccharomyces cerevisiae S288C
Subsystem of The Consensus Genome-Scale Metabolic Model of Yeast (hongzhonglu/digital_cell_course), a genome-scale metabolic model of Saccharomyces cerevisiae S288C. It holds 5 reactions and 9 genes.

1. adenylate cyclase (r_0147), EC 4.6.1.1
   ATP -> 3',5'-cyclic AMP + diphosphate  (cytoplasm)
   Genes: CYR1 [YJL005W]

2. catalase (r_0255), EC 1.11.1.6
   2 hydrogen peroxide -> 2 H2O + oxygen  (cytoplasm)
   Genes: CTT1 [YGR088W]
   Evidence: PMID 3536508

3. catalase (r_0256), EC 1.11.1.6
   2 hydrogen peroxide -> 2 H2O + oxygen  (peroxisome)
   Genes: CTA1 [YDR256C]
   Evidence: PMID 9931255

4. NAD nucleosidase nuclear (r_0767), EC 3.5.1.-
   H2O + NAD -> ADP-ribose + H+ + nicotinamide  (nucleus)
   Genes: SIR2 [YDL042C] or HST4 [YDR191W] or HST1 [YOL068C] or HST3 [YOR025W] or HST2 [YPL015C]
   Evidence: PMID 17482543

5. nicotinamidase (r_0781), EC 3.5.1.19
   H2O + nicotinamide -> ammonium + nicotinate  (cytoplasm)
   Genes: PNC1 [YGL037C]